GCA_001314995.1 (dienerlab/2026_strain_course): L-lactaldehyde degradation (anaerobic)
Organism: an organism or community that the file does not name
4 reactions and 1 gene.

reaction | equation | compartment | EC | gene rule | PMID
1,2-Ethanediol:NAD+ oxidoreductase | NAD + 1,2-Ethanediol <-> H+ + NADH + Glycolaldehyde | cytosol | 1.1.1.77 | CP012938_1_3824 | -
Propane-1,2-diol:NAD+ oxidoreductase | NAD + 1,2-Propanediol <-> H+ + NADH + L-Lactaldehyde | cytosol | 1.1.1.77 | CP012938_1_3824 | -
(S)-Propane-1,2-diol:NAD+ oxidoreductase | NAD + (2S)-propane-1,2-diol <-> H+ + NADH + L-Lactaldehyde | cytosol | 1.1.1.77 | CP012938_1_3824 | -
(R)-Propane-1,2-diol:NAD+ oxidoreductase | NAD + (R)-1,2-Propanediol <-> H+ + NADH + D-Lactaldehyde | cytosol | 1.1.1.77 | CP012938_1_3824 | -